Isoquinoline alkaloid biosynthesis in Rattus norvegicus
Subsystem of Path2Models BMID000000140404, a genome-scale metabolic model of Rattus norvegicus. It holds 6 reactions and 12 genes.
The model assigns no subsystems; reactions are grouped by the KEGG pathway of their KEGG reaction, so a group may be only a fragment of its pathway. Arrows are two-way because the pipeline did not curate directions.

- 2-oxoglutarate + L-tyrosine zwitterion ⇌ 3-(4-hydroxyphenyl)pyruvate + L-glutamate in the intracellular. L-tyrosine:2-oxoglutarate aminotransferase (EC 2.6.1.1, 2.6.1.5, 2.6.1.57, 2.6.1.9), encoded by Tat or Got1 or Got2 or Il4i1 or 4930438A08Rikl or Lao1.
- H(+) + H2O + dioxygen + L-tyrosine zwitterion ⇌ H(+) + NH4(+) + 3-(4-hydroxyphenyl)pyruvate + hydrogen peroxide in the intracellular. L-Tyrosine:oxygen oxidoreductase (deaminating) (EC 1.4.3.2), encoded by Il4i1 or 4930438A08Rikl or Lao1 or Got1 or Tat or Got2.
- H2O + dopamine + dioxygen ⇌ 3,4-dihydroxyphenylacetaldehyde + NH4(+) + hydrogen peroxide in the intracellular. 4-(2-Aminoethyl)-1,2-benzenediol:oxygen oxidoreductase(deaminating)(flavin-containing) (EC 1.4.3.21, 1.4.3.4, 1.4.3.6, 1.4.9.2), encoded by Maob or Maoa or Aoc3.
- dioxygen + 2 L-tyrosine zwitterion ⇌ 2 L-dopa zwitterion in the intracellular. 1,2-Benzenediol:oxygen oxidoreductase (EC 1.10.3.1, 1.14.18.1), encoded by Tyr or Th.
- H(+) + L-dopa zwitterion ⇌ CO(2) + dopamine in the intracellular. 3,4-Dihydroxy-L-phenylalanine carboxy-lyase (EC 4.1.1.25, 4.1.1.28), encoded by Ddc.
- H(+) + L-tyrosine zwitterion ⇌ CO(2) + tyramine in the intracellular. L-tyrosine carboxy-lyase (tyramine-forming) (EC 4.1.1.25, 4.1.1.28), encoded by Ddc.

Genes: Tat, Got1, Got2, Il4i1, 4930438A08Rikl, Lao1, Maob, Maoa, Aoc3, Ddc, Tyr, Th